Amino sugar and nucleotide sugar metabolism in Arcobacter butzleri ED-1
Subsystem of Path2Models BMID000000141437, a genome-scale metabolic model of Arcobacter butzleri ED-1. It holds 22 reactions and 17 genes.
The model assigns no subsystems; reactions are grouped by the KEGG pathway of their KEGG reaction, so a group may be only a fragment of its pathway. Arrows are two-way because the pipeline did not curate directions.

reaction | equation | compartment | EC | gene rule | PMID
MNXR37123_i: UTP:alpha-D-glucose-1-phosphate uridylyltransferase | H(+) + diphosphate(3-) + UDP-D-glucose(2-) <=> H(+) + UTP (3-) + alpha-D-glucose 1-phosphate(2-) | intracellular | 2.7.7.9 | ABED_0767 | -
MNXR34277_i: alpha-D-Glucose 1-phosphate 1,6-phosphomutase | alpha-D-glucose 6-phosphate(2-) <=> alpha-D-glucose 1-phosphate(2-) | intracellular | 5.4.2.10, 5.4.2.2, 5.4.2.5, 5.4.2.6, 5.4.2.8 | ABED_0768 | -
MNXR5200_i: UTP:N-acetyl-alpha-D-glucosamine-1-phosphate uridylyltransferase | H(+) + diphosphate(3-) + UDP-N-acetyl-alpha-D-glucosamine(2-) <=> H(+) + UTP (3-) + N-acetyl-alpha-D-glucosamine 1-phosphate(2-) | intracellular | 2.7.7.23 | ABED_1999 | -
MNXR2417_i: Acetyl-CoA:D-glucosamine-1-phosphate N-acetyltransferase | H(+) + CoA + N-acetyl-alpha-D-glucosamine 1-phosphate(2-) <=> acetyl-CoA(4-) + alpha-D-glucosamine 1-phosphate(1-) | intracellular | 2.3.1.157 | ABED_1999 | -
MNXR4183_i: D-Glucosamine 1-phosphate 1,6-phosphomutase | alpha-D-glucosamine 1-phosphate(1-) <=> 2-ammonio-2-deoxy-D-glucopyranose 6-phosphate(1-) | intracellular | 5.4.2.10, 5.4.2.2 | ABED_0081 | -
MNXR37162_i: L-glutamine:D-fructose-6-phosphate isomerase (deaminating) | L-glutamine zwitterion + beta-D-fructofuranose 6-phosphate(2-) <=> 2-ammonio-2-deoxy-D-glucopyranose 6-phosphate(1-) + L-glutamate | intracellular | 2.6.1.16 | ABED_0419 | -
MNXR37125_i: D-glucosamine-6-phosphate aminohydrolase (ketol isomerizing) | H2O + 2-ammonio-2-deoxy-D-glucopyranose 6-phosphate(1-) <=> NH4(+) + beta-D-fructofuranose 6-phosphate(2-) | intracellular | 3.5.99.6 | ABED_0419 | -
MNXR35757_i: alpha-D-Glucose 6-phosphate ketol-isomerase | beta-D-fructofuranose 6-phosphate(2-) <=> alpha-D-glucose 6-phosphate(2-) | intracellular | 5.3.1.9 | ABED_0766 | -
MNXR4351_i: D-mannose 6-phosphate 1,6-phosphomutase | alpha-D-mannose 1-phosphate(2-) <=> D-mannopyranose 6-phosphate(2-) | intracellular | 5.4.2.8 | ABED_0768 | -
MNXR55998_i: UDP-glucose 4-epimerase | UDP-D-glucose(2-) <=> UDP-alpha-D-galactose | intracellular | 5.1.3.2 | ABED_0634 or ABED_0643 | -
MNXR55977_i: UDP-N-acetyl-D-glucosamine 2-epimerase | H2O + UDP-N-acetyl-alpha-D-glucosamine(2-) <=> H(+) + UDP + N-acetyl-alpha-D-mannosamine | intracellular | 3.2.1.-, 3.2.1.183, 5.1.3.14 | ABED_0640 | -
MNXR59284_i: phosphoenolpyruvate:N-acetyl-D-mannosamine C-(1-carboxyvinyl)transferase (phosphate-hydrolysing, 2-carboxy-2-oxoethyl-forming) | H2O + N-acetyl-alpha-D-mannosamine + phosphoenolpyruvate <=> N-acetylneuraminate + phosphate | intracellular | 2.5.1.56, 4.1.3.19 | ABED_0620 | -
MNXR1223_i: CTP:N-acetylneuraminate cytidylyltransferase | H(+) + diphosphate(3-) + CMP-N-acetyl-beta-neuraminate <=> N-acetylneuraminate + CTP(3-) | intracellular | 2.7.7.43 | ABED_0623 or ABED_2055 | -
MNXR15600_i: CTP:N-glycoloylneuraminate cytidylyltransferase | H(+) + diphosphate(3-) + CMP-N-glycoloyl-beta-neuraminate(2-) <=> N-glycoloylneuraminate + CTP(3-) | intracellular | 2.7.7.43 | ABED_0623 or ABED_2055 | -
MNXR55976_i: UDP-N-acetyl-D-glucosamine 2-epimerase | UDP-N-acetyl-alpha-D-glucosamine(2-) <=> UDP-N-acetyl-alpha-D-mannosamine | intracellular | 5.1.3.14 | ABED_0640 | -
MNXR55980_i: Phosphoenolpyruvate:UDP-N-acetyl-D-glucosamine 1-carboxyvinyl-transferase | UDP-N-acetyl-alpha-D-glucosamine(2-) + phosphoenolpyruvate <=> UDP-N-acetyl-3-O-(1-carboxylatovinyl)-alpha-D-glucosamine + phosphate | intracellular | 2.5.1.7 | ABED_1676 | -
MNXR56251_i: UDP-N-acetylmuramate:NADP+ oxidoreductase | H(+) + NADH(2-) + UDP-N-acetyl-3-O-(1-carboxylatovinyl)-alpha-D-glucosamine <=> UDP-N-acetyl-alpha-D-muramate + NAD(+) | intracellular | 1.1.1.158 | ABED_2044 | -
MNXR55988_i: UDP-N-acetylmuramate:NADP+ oxidoreductase | H(+) + UDP-N-acetyl-3-O-(1-carboxylatovinyl)-alpha-D-glucosamine + NADPH <=> NADP(+) + UDP-N-acetyl-alpha-D-muramate | intracellular | 1.1.1.158 | ABED_2044 | -
MNXR5635_i: chitobiose N-acetylglucosaminohydrolase | N,N'-diacetylchitobiose + H2O <=> 2 N-acetyl-D-glucosamine | intracellular | 3.2.1.52 | ABED_0981 | -
MNXR13250_i: UDP-N-acetylglucosamine hydro-lyase (inverting; UDP-2-acetamido-2,6-dideoxy-beta-L-arabino-hexos-4-ulose-forming) | UDP-N-acetyl-alpha-D-glucosamine(2-) <=> UDP-2-acetamido-2,6-dideoxy-beta-L-arabino-hex-4-ulose + H2O | intracellular | 4.2.1.115 | ABED_2053 | -
MNXR19043_i: phosphoenolpyruvate:2,4-bis(acetylamino)-2,4,6-trideoxy-beta-L-altropyranose transferase (phosphate-hydrolysing, 2,7-acetylamino-transfering, 2-carboxy-2-oxoethyl-forming) | H2O + 2,4-diacetamido-2,4,6-trideoxy-beta-L-altrose + phosphoenolpyruvate <=> pseudaminate + phosphate | intracellular | 2.5.1.97 | ABED_2056 | -
MNXR54955_i: phosphoenolpyruvate:N-acetyl-D-mannosamine-6-phosphate C-(1-carboxyvinyl)transferase (phosphate-hydrolysing, 2-carboxy-2-oxoethyl-forming) | N-acetyl-D-mannosamine-6-phosphate + H2O + phosphoenolpyruvate <=> N-acetylneuraminate-9-phosphate + phosphate | intracellular | 2.5.1.56, 2.5.1.57 | ABED_0620 | -

Genes: ABED_0766, ABED_0768, ABED_0767, ABED_0634, ABED_0643, ABED_0419, ABED_1999, ABED_0640, ABED_0623, ABED_2055, ABED_0081, ABED_1676, ABED_2044, ABED_0620, ABED_0981, ABED_2053, ABED_2056